Pseudomonas_E_yamanorum_MAG_02__testmultiplegenomes_RAST_fbamodel_SEED_model (TheMEMOLab/SalmonMicrobialGenomeAtlas_SMGA): Lysine degradation
Organism: an organism or community that the file does not name
7 reactions and 7 genes.
The model file names no subsystems; reactions are grouped by the subsystem or pathway that their identifiers have in BiGG, VMH, KEGG or MetaCyc, so a group may be only a fragment of its pathway.

reaction | equation | compartment | EC | gene rule | PMID
Butanoyl-CoA:(acceptor) 2,3-oxidoreductase | NADH + H+ + Crotonyl-CoA => NAD + Butyryl-CoA | cytosol_0 | 1.3.1.44, 1.3.8.1 | Pseudomonas_E_yamanorum_MAG_02__testmultiplegenomes.RAST.CDS.4672 | -
L lysine carboxy lyase cadaverine forming | L-Lysine + H+ => CO2 + Cadaverine | cytosol_0 | 4.1.1.18 | Pseudomonas_E_yamanorum_MAG_02__testmultiplegenomes.RAST.CDS.3206 or Pseudomonas_E_yamanorum_MAG_02__testmultiplegenomes.RAST.CDS.1793 | -
6-Amino-2-oxohexanoate cyclation | 2-Oxo-6-aminocaproate => H2O + H+ + delta1-Piperideine-2-carboxylate | cytosol_0 | - | unknown gene | -
L-Pipecolate:oxygen 1,6-oxidoreductase | O2 + L-Pipecolate => H2O2 + H+ + delta1-Piperideine-6-L-carboxylate | cytosol_0 | 1.5.3.7 | Pseudomonas_E_yamanorum_MAG_02__testmultiplegenomes.RAST.CDS.602 | -
Acetyl-CoA:N6-hydroxy-L-lysine 6-acetyltransferase | Acetyl-CoA + N6-Hydroxy-L-lysine => CoA + N6-Acetyl-N6-hydroxylysine | cytosol_0 | 2.3.1.102 | Pseudomonas_E_yamanorum_MAG_02__testmultiplegenomes.RAST.CDS.1301 | -
5-Aminopentanoate:2-oxoglutarate aminotransferase | 2-Oxoglutarate + 5-Aminopentanoate <=> L-Glutamate + 5-Oxopentanoate | cytosol_0 | 2.6.1.48 | Pseudomonas_E_yamanorum_MAG_02__testmultiplegenomes.RAST.CDS.3703 | -
L-Lysine:oxygen 2-oxidoreductase (decarboxylating) | O2 + L-Lysine => H2O + CO2 + 5-Aminopentanamide | cytosol_0 | 1.13.12.2 | Pseudomonas_E_yamanorum_MAG_02__testmultiplegenomes.RAST.CDS.996 | -